L-isoleucine degradation I in an organism or community that the file does not name
Subsystem of GCA_003086385 (mjrimon/Sulfolobus-panGEM), a genome-scale metabolic model of an organism or community that the file does not name. It holds 3 reactions and 1 gene.
The model file names no subsystems; reactions are grouped by the subsystem or pathway that their identifiers have in BiGG, VMH, KEGG or MetaCyc, so a group may be only a fragment of its pathway.

1. (S)-3-Hydroxybutanoyl-CoA hydro-lyase, EC 4.2.1.55
   (S)-3-Hydroxybutyryl-CoA ⇌ H2O + Crotonyl-CoA  (cytosol)
   Genes: gp_WP_011278446_1

2. (3R)-3-Hydroxybutanoyl-CoA hydro-lyase, EC 4.2.1.55
   (R)-3-Hydroxybutanoyl-CoA ⇌ H2O + Crotonyl-CoA  (cytosol)
   Genes: gp_WP_011278446_1

3. rxn03874, EC 4.2.1.55
   H+ + H2O + Crotonyl-CoA ⇌ 3-Hydroxybutanoyl-CoA  (cytosol)
   Genes: gp_WP_011278446_1